Valine, leucine and isoleucine degradation in an organism or community that the file does not name
Subsystem of AAA027L06_SEED_model (joshamilton/Hamilton_acI_2017), a genome-scale metabolic model of an organism or community that the file does not name. It holds 9 reactions and 7 genes.
The model file names no subsystems; reactions are grouped by the subsystem or pathway that their identifiers have in BiGG, VMH, KEGG or MetaCyc, so a group may be only a fragment of its pathway.

reaction | equation | compartment | EC | gene rule | PMID
(S)-3-Hydroxyisobutyryl-CoA hydro-lyase | Methacrylyl-CoA + H2O ⇌ (S)-3-Hydroxyisobutyryl-CoA | cytosol_0 | 4.2.1.17 | AAA027L06_CDS_2233 or AAA027L06_CDS_1989 or AAA027L06_CDS_1992 | -
L-Leucine:2-oxoglutarate aminotransferase | 2-Oxoglutarate + L-Leucine ⇌ 4MOP + L-Glutamate | cytosol_0 | 2.6.1.6 | AAA027L06_CDS_1587 | -
L-Isoleucine:2-oxoglutarate aminotransferase | 2-Oxoglutarate + L-Isoleucine ⇌ 3MOP + L-Glutamate | cytosol_0 | 2.6.1.42 | AAA027L06_CDS_1587 | -
L-Valine:2-oxoglutarate aminotransferase | 2-Oxoglutarate + L-Valine ⇌ 3-Methyl-2-oxobutanoate + L-Glutamate | cytosol_0 | 2.6.1.6 | AAA027L06_CDS_1587 | -
3-methylbutanoyl-CoA:enzyme N6-(dihydrolipoyl)lysine | Isovaleryl-CoA + Dihydrolipoamide ⇌ S-(3-Methylbutanoyl)-dihydrolipoamide-E + CoA | cytosol_0 | 2.3.1.168 | AAA027L06_CDS_2355 or AAA027L06_CDS_2217 | -
Propanoyl-CoA:acetyl-CoA C-acyltransferase | Propionyl-CoA + Acetyl-CoA ⇌ 2-Methylacetoacetyl-CoA + CoA | cytosol_0 | 2.3.1.16 | AAA027L06_CDS_2048 | -
(S)-2-methylbutanoyl-CoA:enzyme N6-(dihydrolipoyl)lysine | Dihydrolipoamide + 2-Methylbutyryl-CoA ⇌ CoA + S-(2-Methylbutanoyl)-dihydrolipoamide-E | cytosol_0 | 2.3.1.168 | AAA027L06_CDS_2355 or AAA027L06_CDS_2217 | -
(2S,3S)-3-Hydroxy-2-methylbutanoyl-CoA hydro-liase | 2-methyl-3-hydroxy-butyryl-CoA ⇌ H2O + Tiglyl-CoA | cytosol_0 | 4.2.1.17 | AAA027L06_CDS_2233 or AAA027L06_CDS_1989 or AAA027L06_CDS_1992 | -
2-methylpropanoyl-CoA:enzyme N6-(dihydrolipoyl)lysine | Dihydrolipoamide + Isobutyryl-CoA ⇌ CoA + S-(2-Methylpropionyl)-dihydrolipoamide | cytosol_0 | 2.3.1.168 | AAA027L06_CDS_2355 or AAA027L06_CDS_2217 | -

Genes: AAA027L06_CDS_2233, AAA027L06_CDS_1989, AAA027L06_CDS_1992, AAA027L06_CDS_1587, AAA027L06_CDS_2355, AAA027L06_CDS_2217, AAA027L06_CDS_2048